One subsystem of Model Exported from COBRA Toolbox (ashi198/GSMM_internship), a genome-scale metabolic model of an organism or community that the file does not name: 10 reactions and 10 genes.

1. D-Fructose 1-Phosphate D-Glyceraldehyde-3-Phosphate-Lyase, EC 4.1.2.13
   D-Fructose 1-phosphate <=> Dihydroxyacetone phosphate + D-Glyceraldehyde  (cytoplasm)
   Genes: 1A01.fsa_assembly.RAST.CDS.1244

2. Hexokinase (D-Mannose:ATP), EC 2.7.1.1, 2.7.1.7
   ATP + D-Mannose => ADP + H+ + D-Mannose 6-phosphate  (cytoplasm)

3. Mannose-6-Phosphate Isomerase, EC 5.3.1.8
   D-Mannose 6-phosphate <=> D-Fructose 6-phosphate  (cytoplasm)
   Genes: 1A01.fsa_assembly.RAST.CDS.746 or 1A01.fsa_assembly.RAST.CDS.2544 or 1A01.fsa_assembly.RAST.CDS.3025 or 1A01.fsa_assembly.RAST.CDS.3178

4. mannitol-1-phosphate 5-dehydrogenase, EC 1.1.1.17
   D-Mannitol 1-phosphate + NAD+ <=> D-Fructose 6-phosphate + H+ + NADH  (cytoplasm)
   Genes: 1A01.fsa_assembly.RAST.CDS.3213

5. Phosphomannomutase, EC 5.4.2.8
   D-Mannose 1-phosphate <=> D-Mannose 6-phosphate  (cytoplasm)
   Genes: 1A01.fsa_assembly.RAST.CDS.747 or 1A01.fsa_assembly.RAST.CDS.900

6. mannose-1-phosphate guanylyltransferase, EC 2.7.7.13
   GTP + H+ + D-Mannose 1-phosphate => GDP-alpha-D-mannose(2-) + Diphosphate  (cytoplasm)
   Genes: 1A01.fsa_assembly.RAST.CDS.746

7. Mannose-1-Phosphate Guanylyltransferase (GDP), EC 2.7.7.22
   GDP + H+ + D-Mannose 1-phosphate => GDP-alpha-D-mannose(2-) + phosphate  (cytoplasm)
   Genes: 1A01.fsa_assembly.RAST.CDS.746

8. Alpha-galactosidase (EC 3.2.1.22)
   H2O + mannotriose (beta-1,4) <=> D-Galactose + Melibiose  (cytoplasm)
   Genes: 1A01.fsa_assembly.RAST.CDS.3429 or 1A01.fsa_assembly.RAST.CDS.1443

9. Mannuronate reductase
   D-Mannonate + NAD+ <=> H+ + D-Mannuronic acid + NADH  (cytoplasm)

10. Mannuronate reductase
   D-Mannonate + NADP+ <=> H+ + D-Mannuronic acid + NADPH  (cytoplasm)

Genes: 1A01.fsa_assembly.RAST.CDS.1244, 1A01.fsa_assembly.RAST.CDS.3213, 1A01.fsa_assembly.RAST.CDS.746, 1A01.fsa_assembly.RAST.CDS.2544, 1A01.fsa_assembly.RAST.CDS.3025, 1A01.fsa_assembly.RAST.CDS.3178, 1A01.fsa_assembly.RAST.CDS.3429, 1A01.fsa_assembly.RAST.CDS.1443, 1A01.fsa_assembly.RAST.CDS.747, 1A01.fsa_assembly.RAST.CDS.900

Subsystem: Fructose and mannose metabolism